KBase model GCF_000444995.1: Inorganic Ion Transport and Metabolism
Organism: Paracoccus aminophilus JCM 7686
12 reactions and 24 genes.
The model file names no subsystems; reactions are grouped by the subsystem or pathway that their identifiers have in BiGG, VMH, KEGG or MetaCyc, so a group may be only a fragment of its pathway.

1. Cadmium-translocating P-type ATPase, EC 3.6.3.3, 3.6.3.46, 3.A.3.-.-
   H2O [cytosol] + ATP [cytosol] + Cd2+ [cytosol] => ADP [cytosol] + Phosphate [cytosol] + H+ [cytosol] + Cd2+ [extracellular space]
   Genes: JCM7686_RS10650 and JCM7686_RS23045 and JCM7686_RS13490 and JCM7686_RS19520 and JCM7686_RS10680

2. FMNH2-dependent monooxygenase (sulfoacetate)
   O2 + FMNH2 + Sulfoacetate => H2O + Glyoxalate + FMN + H+ + Sulfite  (cytosol)
   Genes: JCM7686_RS18660

3. phosphate-transporting ATPase, EC 3.6.3.27, 3.A.1.7.-, 7.3.2.1
   H2O [cytosol] + ATP [cytosol] + Phosphate [extracellular space] <=> ADP [cytosol] + 2 Phosphate [cytosol] + H+ [cytosol]
   Genes: JCM7686_RS04395 and JCM7686_RS04400 and JCM7686_RS04390 and JCM7686_RS04385

4. zinc transport via ABC system, EC 3.A.1.15.-, 7.2.2.s
   H2O [cytosol] + ATP [cytosol] + Zn2+ [extracellular space] => ADP [cytosol] + Phosphate [cytosol] + Zn2+ [cytosol] + H+ [cytosol]
   Genes: JCM7686_RS02620 and JCM7686_RS02630 and JCM7686_RS02635

5. K(+)-importing ATPase, EC 3.6.3.10, 3.6.3.12, 7.2.2.d
   H2O [cytosol] + ATP [cytosol] + K+ [extracellular space] => ADP [cytosol] + Phosphate [cytosol] + H+ [cytosol] + K+ [cytosol]
   Genes: JCM7686_RS19875 or JCM7686_RS19880 or JCM7686_RS19870

6. FMN-dependent monooxygenase (taurine), EC 1.14.14.5
   O2 + Taurine + FMNH2 => H2O + FMN + H+ + Sulfite + Aminoacetaldehyde  (cytosol)
   Genes: JCM7686_RS18660

7. sulfate-transporting ATPase, EC 3.6.3.25
   H2O [cytosol] + ATP [cytosol] + Sulfate [extracellular space] => ADP [cytosol] + Phosphate [cytosol] + Sulfate [cytosol] + H+ [cytosol]
   Genes: JCM7686_RS04345 and JCM7686_RS04350 and JCM7686_RS04360 and JCM7686_RS04355 and JCM7686_RS05895 and JCM7686_RS05905 and JCM7686_RS05900 and JCM7686_RS05890

8. ATP phosphohydrolase (ferric-ion-transporting), EC 3.6.3.30, 7.2.2.e
   H2O [cytosol] + ATP [cytosol] + fe3 [extracellular space] => ADP [cytosol] + Phosphate [cytosol] + H+ [cytosol] + fe3 [cytosol]

9. Mercury (Hg+2) ABC transporter
   H2O [cytosol] + ATP [cytosol] + Hg2+ [cytosol] => ADP [cytosol] + Phosphate [cytosol] + H+ [cytosol] + Hg2+ [extracellular space]
   Genes: JCM7686_RS10650 and JCM7686_RS23045 and JCM7686_RS19520 and JCM7686_RS13490 and JCM7686_RS10680

10. FMNH2-dependent monooxygenase (ethanesulfonate)
   O2 + FMNH2 + ethanesulfonate => H2O + FMN + H+ + Acetaldehyde + Sulfite  (cytosol)
   Genes: JCM7686_RS18660

11. thiosulfate transport via ABC system, EC 3.6.3.25, 7.3.2.d
   H2O [cytosol] + ATP [cytosol] + H2S2O3 [extracellular space] => ADP [cytosol] + Phosphate [cytosol] + H+ [cytosol] + H2S2O3 [cytosol]
   Genes: (JCM7686_RS05900 and JCM7686_RS04345) or (JCM7686_RS05905 and JCM7686_RS04360)

12. FMNH2-dependent monooxygenase, EC 1.14.14.5
   O2 + FMNH2 + Isethionate => H2O + FMN + H+ + Sulfite + Glycolaldehyde  (cytosol)
   Genes: JCM7686_RS18660